One subsystem of Path2Models BMID000000142326, a genome-scale metabolic model of Natronococcus occultus SP4: 2 reactions and 8 genes.
The model assigns no subsystems; reactions are grouped by the KEGG pathway of their KEGG reaction, so a group may be only a fragment of its pathway. Arrows are two-way because the pipeline did not curate directions.

1. butanoyl-CoA:acetyl-CoA C-butanoyltransferase, EC 2.3.1.155, 2.3.1.16, 2.3.1.9
   CoA + 3-oxohexanoyl-CoA ⇌ acetyl-CoA(4-) + butanoyl-CoA  (intracellular)
   Genes: NATOC_RS02620 [Natoc_0546] or NATOC_RS03660 [Natoc_0758] or NATOC_RS07285 [Natoc_1525] or NATOC_RS09345 [Natoc_1952] or NATOC_RS13905 [Natoc_2893] or NATOC_RS15315 [Natoc_3210]

2. Palmitoyl-CoA hydrolase, EC 3.1.2.2, 3.1.2.22
   H2O + palmitoyl-CoA ⇌ H(+) + palmitate + CoA  (intracellular)
   Genes: NATOC_RS01065 [Natoc_0225] or NATOC_RS06865 [Natoc_1440]

Subsystem: Fatty acid elongation